AGORA 1.03 Lactobacillus amylolyticus DSM 11664: Pyrimidine catabolism
Organism: Lactobacillus amylolyticus DSM 11664
3 reactions and 3 genes.

1. DCMP Deaminase, EC 3.5.4.12
   dCMP + H2O + H+ <=> dUMP + Ammonium  (cytosol)
   Genes: 585524.3.peg.825

2. DUTP Diphosphatase, EC 3.6.1.-, 3.6.1.23, 3.6.1.9
   dUTP + H2O => dUMP + H+ + Diphosphate  (cytosol)
   Genes: 585524.3.peg.724

3. Pyrimidine-Nucleoside Phosphorylase (Uracil), EC 2.4.2.2, 2.4.2.3
   phosphate + Uridine <=> alpha-D-Ribose 1-phosphate + uracil  (cytosol)
   Genes: 585524.3.peg.310

Genes: 585524.3.peg.825, 585524.3.peg.724, 585524.3.peg.310